A KEGG organism pathway
Organism: Selenomonas sp. oral taxon 136 (Prokaryotes > Bacteria > other Bacillota > Selenomonas)
The steps and any description are KEGG's general ones. This genome's genes are matched to them by orthology.

## Genes
* AXE86_01715: transcription-repair coupling factor [K03723; EC 5.6.2.4]
* AXE86_02565: ABC-ATPase UvrA [K03701]
* AXE86_02570: excinuclease ABC subunit B [K03702]
* AXE86_01780: excinuclease ABC subunit C [K03703]
* AXE86_00230: DNA helicase UvrD [K03657; EC 5.6.2.4]
* AXE86_00285: ATP-dependent DNA helicase PcrA [K03657; EC 5.6.2.4]
* AXE86_00280: DNA ligase (NAD(+)) LigA [K01972; EC 6.5.1.2]

The pathway described above: Nucleotide excision repair - Selenomonas sp. oral taxon 136
KEGG pathway selo03420
Class: Genetic Information Processing > Replication and repair

Nucleotide excision repair (NER) is a mechanism to recognize and repair bulky DNA damage caused by compounds, environmental carcinogens, and exposure to UV-light. In humans hereditary defects in the NER pathway are linked to at least three diseases: xeroderma pigmentosum (XP), Cockayne syndrome (CS), and trichothiodystrophy (TTD). The repair of damaged DNA involves at least 30 polypeptides within two different sub-pathways of NER known as transcription-coupled repair (TCR-NER) and global genome repair (GGR-NER). TCR refers to the expedited repair of lesions located in the actively transcribed strand of genes by RNA polymerase II (RNAP II). In GGR-NER the first step of damage recognition involves XPC-hHR23B complex together with XPE complex (in prokaryotes, uvrAB complex). The following steps of GGR-NER and TCR-NER are similar.
